1628085.168 (emmamglass/ProbioticsAndWomensHealth): Fructose and mannose metabolism
Organism: Agathobaculum butyriciproducens
8 reactions and 11 genes.
The model file names no subsystems; reactions are grouped by the subsystem or pathway that their identifiers have in BiGG, VMH, KEGG or MetaCyc, so a group may be only a fragment of its pathway.
Gene identifiers with a prefix, such as fpla:A4U99_09310, appear to be sequence matches in KEGG and can belong to other species.

reaction | equation | compartment | EC | gene rule | PMID
rxn38459_c: D-Fructose 1-phosphate D-glyceraldehyde-3-phosphate-lyase | D-fructose-1-phosphate ⇌ D-Glyceraldehyde + Glycerone-phosphate | cytosol | 4.1.2.13 | fpla:A4U99_09310 | -
rxn30019_c: Fructose-1-Phosphate Kinase | ATP + D-fructose-1-phosphate ⇌ ADP + H+ + D-fructose-1,6-bisphosphate | cytosol | 2.7.1.56 | phx:KGNDJEFE_01370 or ols:Olsu_0363 | -
rxn06224_c: Protein-N(pai)-phosphohistidine:sugar N(pai)-phosphotransferase | D-Mannitol + Protein N-pros-phosphohistidine ⇌ Protein histidine + 1-O-phosphonato-D-mannitol | cytosol | 2.7.1.69 | dat:HRM2_08670 | -
rxn08113_c: D-Allose-6-Phosphate Aldose-Ketose-Isomerase | D-Allose 6-phosphate ⇌ Allulose 6-phosphate | cytosol | 5.3.1.- | dfg:B0537_15720 | -
rxn00634_c: D-Glucitol:NAD+ 2-oxidoreductase | NAD + Sorbitol ⇌ NADH + H+ + D-Fructose | cytosol | 1.1.1.124, 1.1.1.138, 1.1.1.14 | fpr:FP2_13950 | -
rxn32658_c: ATP:D-fructose 6-phosphotransferase | ATP + D-Fructose ⇌ 6-O-phosphonato-beta-D-fructofuranose + ADP + H+ | cytosol | 2.7.1.1, 2.7.1.4 | fpr:FP2_13980 or tur:AT726_09430 | -
rxn15298_c: Diphosphate:Beta-D-Fructose-6-Phosphate 1-Phosphotransferase | PPi + 6-O-phosphonato-beta-D-fructofuranose ⇌ Phosphate + H+ + 1,6-di-O-phosphonato-beta-D-fructofuranose | cytosol | 2.7.1.90 | rbp:B6259_07215 or obj:EIO64_00255 | -
rxn33633_c: Mannose-1-Phosphate Guanylyltransferase | D-Mannose1-phosphate + GTP → PPi + GDP-mannose | cytosol | 2.7.7.13 | ful:C4N20_04100 | -

Genes: fpr:FP2_13980, tur:AT726_09430, fpla:A4U99_09310, phx:KGNDJEFE_01370, ols:Olsu_0363, dat:HRM2_08670, dfg:B0537_15720, fpr:FP2_13950, rbp:B6259_07215, obj:EIO64_00255, ful:C4N20_04100